Variovorax_CF313_pacbio.gbk_genome_proteins_newids (pranjan77/syncom_tests): Amino acid metabolism: Valine, Leucine and Isoleucine biosynthesis
Organism: an organism or community that the file does not name
3 reactions and 4 genes.
The model file names no subsystems; reactions are grouped by the subsystem or pathway that their identifiers have in BiGG, VMH, KEGG or MetaCyc, so a group may be only a fragment of its pathway.

reaction | equation | compartment | EC | gene rule | PMID
Acetolactate synthase (step 2) | 2-(alpha-Hydroxyethyl)thiamine diphosphate + Pyruvate -> (S)-2-Acetolactate + Thiamine diphosphate | cytosol | - | Variovorax_CF313_pacbio_PROKKA_02898 or Variovorax_CF313_pacbio_PROKKA_03105 or Variovorax_CF313_pacbio_PROKKA_03106 or Variovorax_CF313_pacbio_PROKKA_03902 | -
Ketol-acid reductoisomerase | (S)-2-Aceto-2-hydroxybutanoate -> (R)-3-Hydroxy-3-methyl-2-oxopentanoate | cytosol | - | - | -
Ketol-acid reductoisomerase, (R)-2,3-Dihydroxy-3-methylpentanoate forming | (R)-3-Hydroxy-3-methyl-2-oxopentanoate + H+ + NADPH -> (R)-2,3-Dihydroxy-3-methylpentanoate + NADP+ | cytosol | - | - | -